Metabolic pathways - Hyphomicrobium sp. MC1 (part 4 of 8)
KEGG pathway hmc01100
Organism: Hyphomicrobium sp. MC1 (Prokaryotes > Bacteria > Alphaproteobacteria > Hyphomicrobium)
Derived from the reference map by orthology, which does not show that the pathway is active here.

Tetrahydrofolate biosynthesis, GTP => THF (module M00126, partly present)
Step 11: Dihydropteroate <=> Dihydrofolate. ATP + Dihydropteroate + L-Glutamate <=> ADP + Orthophosphate + Dihydrofolate (R02237, EC 6.3.2.12, 6.3.2.17). Catalysed by dihydrofolate synthase / folylpolyglutamate synthase: folC (HYPMC_0548).
Step 12: Dihydrofolate <=> Tetrahydrofolate. Tetrahydrofolate + NAD+ <=> Dihydrofolate + NADH + H+ (R00936, EC 1.5.1.3). Catalysed by dihydrofolate reductase: dfrA (HYPMC_3890). Alternatively: Tetrahydrofolate + NADP+ <=> Dihydrofolate + NADPH + H+ (R00939, EC 1.5.1.3). Catalysed by dihydrofolate reductase: dfrA.

Formaldehyde assimilation, serine pathway (module M00346, partly present)
Step 1: Glycine <=> L-Serine. Reaction R00945 (glyA), as in step 4 of module M00975.
Step 2: L-Serine <=> Hydroxypyruvate. L-Serine + Glyoxylate <=> Hydroxypyruvate + Glycine (R00588, EC 2.6.1.45). Catalysed by alanine-glyoxylate transaminase / serine-glyoxylate transaminase / serine-pyruvate transaminase: sga (HYPMC_3870), sga (HYPMC_4396).
Step 3: Hydroxypyruvate <=> D-Glycerate. D-Glycerate + NAD+ <=> Hydroxypyruvate + NADH + H+ (R01388, EC 1.1.1.26). Catalysed by glyoxylate reductase: HYPMC_3376, HYPMC_4751.
Step 4: D-Glycerate <=> 2-Phospho-D-glycerate. D-Glycerate + ATP <=> 2-Phospho-D-glycerate + ADP (R08572, EC 2.7.1.165). Catalysed by glycerate 2-kinase: gck (HYPMC_0762).
Step 5: 2-Phospho-D-glycerate <=> Phosphoenolpyruvate. Reaction R00658 (eno), as in step 2 of module M00003.
Step 6: Phosphoenolpyruvate <=> Oxaloacetate. Orthophosphate + Oxaloacetate <=> H2O + Phosphoenolpyruvate + CO2 (R00345, EC 4.1.1.31). Catalysed by phosphoenolpyruvate carboxylase: HYPMC_4392.
Step 7: Oxaloacetate <=> (S)-Malate. Reaction R00342 (mdh), as in step 10 of module M00009.
Step 8: (S)-Malate <=> L-Malyl-CoA. ATP + (S)-Malate + CoA <=> ADP + Orthophosphate + L-Malyl-CoA (R01256, EC 6.2.1.9). Catalysed by malate-CoA ligase subunit alpha: mtkB (HYPMC_4393); malate-CoA ligase subunit beta: mtkA (HYPMC_4394).
Step 9: L-Malyl-CoA <=> Glyoxylate. Reaction R00473 (HYPMC_1941, mcl), as in step 10 of module M00373.
Step 10: Glyoxylate <=> Glycine. Reaction R00588 (sga), as in step 2 of module M00346.

Glycolysis (Embden-Meyerhof pathway), glucose => pyruvate (module M00001, partly present)
Step 1: alpha-D-Glucose <=> alpha-D-Glucose 6-phosphate. Reaction R02189 (HYPMC_2628), as in step 1 of module M00549.
Step 2: alpha-D-Glucose 6-phosphate <=> D-Fructose 6-phosphate (R13199, EC 5.3.1.9). Catalysed by glucose-6-phosphate isomerase: HYPMC_3842.
Step 3: D-Fructose 6-phosphate <=> D-Fructose 1,6-bisphosphate. Reaction R00756 or R05805. No gene is listed for this step.
Step 4: D-Fructose 1,6-bisphosphate <=> Glycerone phosphate + D-Glyceraldehyde 3-phosphate. Reaction R01068 (HYPMC_0994), as in step 7 of module M00003.
Step 5: Glycerone phosphate <=> D-Glyceraldehyde 3-phosphate. Reaction R01015 (tpiA), as in step 6 of module M00003.
Step 6: D-Glyceraldehyde 3-phosphate <=> 3-Phospho-D-glyceroyl phosphate. Reaction R01061 (gapA), as in step 5 of module M00003.
Step 7: 3-Phospho-D-glyceroyl phosphate <=> 3-Phospho-D-glycerate. Reaction R01512 (pgk), as in step 4 of module M00003.
Step 8: 3-Phospho-D-glycerate <=> 2-Phospho-D-glycerate. Reaction R01518 (gpmA), as in step 3 of module M00003.
Step 9: 2-Phospho-D-glycerate <=> Phosphoenolpyruvate. Reaction R00658 (eno), as in step 2 of module M00003.
Step 10: Phosphoenolpyruvate <=> Pyruvate. ATP + Pyruvate <=> ADP + Phosphoenolpyruvate (R00200, EC 2.7.1.40). Catalysed by pyruvate kinase: pyk (HYPMC_0760).

Cobalamin biosynthesis, cobyrinate a,c-diamide => cobalamin (module M00122, partly present)
Step 1: Cob(II)yrinate a,c diamide <=> Adenosyl cobyrinate a,c diamide. 2 ATP + 2 Cob(II)yrinate a,c diamide + [Reduced NADPH---hemoprotein reductase] <=> 2 Triphosphate + 2 Adenosyl cobyrinate a,c diamide + [Oxidized NADPH---hemoprotein reductase] (R12184, EC 2.5.1.17). Catalysed by cob(I)alamin adenosyltransferase: meaD (HYPMC_4886); cob(I)alamin adenosyltransferase: cobO (HYPMC_0684).
Step 2: Adenosyl cobyrinate a,c diamide <=> Adenosyl cobyrinate hexaamide. Adenosyl cobyrinate a,c diamide + 4 L-Glutamine + 4 ATP + 4 H2O <=> Adenosyl cobyrinate hexaamide + 4 L-Glutamate + 4 Orthophosphate + 4 ADP (R05225, EC 6.3.5.10). Catalysed by adenosylcobyric acid synthase: cobQ (HYPMC_0683), cobQ (HYPMC_2290).
Step 3: Adenosyl cobyrinate hexaamide <=> Adenosyl cobinamide. ATP + Adenosyl cobyrinate hexaamide + (R)-1-Aminopropan-2-ol <=> ADP + Orthophosphate + Adenosyl cobinamide (R07302, EC 6.3.1.10). Catalysed by cobalamin biosynthesis protein CobC: cobC (HYPMC_2282); adenosylcobinamide-phosphate synthase: cobD (HYPMC_0682).
Step 4: Adenosyl cobinamide <=> Adenosyl cobinamide phosphate. Adenosyl cobinamide + ATP <=> Adenosyl cobinamide phosphate + ADP (R05221, EC 2.7.1.156). Catalysed by adenosylcobinamide kinase / adenosylcobinamide-phosphate guanylyltransferase: cobP (HYPMC_0685). Alternatively: Adenosyl cobinamide + GTP <=> Adenosyl cobinamide phosphate + GDP (R06558, EC 2.7.1.156). Catalysed by adenosylcobinamide kinase / adenosylcobinamide-phosphate guanylyltransferase: cobP.
* Alternative to steps 3-4: Adenosyl cobyrinate hexaamide <=> Adenosyl cobinamide phosphate. Adenosyl cobyrinate hexaamide + D-1-Aminopropan-2-ol O-phosphate + ATP <=> Adenosyl cobinamide phosphate + ADP + Orthophosphate (R06529, EC 6.3.1.10). Catalysed by cobalamin biosynthesis protein CobC: cobC; adenosylcobinamide-phosphate synthase: cobD.
Step 5: Adenosyl cobinamide phosphate <=> Adenosine-GDP-cobinamide. Adenosyl cobinamide phosphate + GTP <=> Adenosine-GDP-cobinamide + Diphosphate (R05222, EC 2.7.7.62). Catalysed by adenosylcobinamide kinase / adenosylcobinamide-phosphate guanylyltransferase: cobP.
Step 6: New starting compound: Dimethylbenzimidazole <=> N1-(5-Phospho-alpha-D-ribosyl)-5,6-dimethylbenzimidazole. Nicotinate D-ribonucleotide + Dimethylbenzimidazole <=> Nicotinate + N1-(5-Phospho-alpha-D-ribosyl)-5,6-dimethylbenzimidazole + H+ (R04148, EC 2.4.2.21). Catalysed by nicotinate-nucleotide--dimethylbenzimidazole phosphoribosyltransferase: cobT (HYPMC_2281), cobT (HYPMC_3814).
Step 7: N1-(5-Phospho-alpha-D-ribosyl)-5,6-dimethylbenzimidazole <=> alpha-Ribazole. Reaction R04594. No gene is listed for this step.
Step 8: Adenosine-GDP-cobinamide + alpha-Ribazole <=> Cobamide coenzyme. Cobamide coenzyme + GMP <=> Adenosine-GDP-cobinamide + alpha-Ribazole (R05223, EC 2.7.8.26). Catalysed by adenosylcobinamide-GDP ribazoletransferase: cobV (HYPMC_3813).

Riboflavin biosynthesis, plants and bacteria, GTP => riboflavin/FMN/FAD (module M00125, partly present)
Step 1: GTP <=> 2,5-Diamino-6-(5-phospho-D-ribosylamino)pyrimidin-4(3H)-one. GTP + 4 H2O <=> Formate + 2,5-Diamino-6-(5-phospho-D-ribosylamino)pyrimidin-4(3H)-one + 2 Orthophosphate (R00425, EC 3.5.4.25). Catalysed by GTP cyclohydrolase II: HYPMC_2279, HYPMC_2603; 3,4-dihydroxy 2-butanone 4-phosphate synthase / GTP cyclohydrolase II: ribAB (HYPMC_2770).
Step 2: 2,5-Diamino-6-(5-phospho-D-ribosylamino)pyrimidin-4(3H)-one <=> 5-Amino-6-(5'-phosphoribosylamino)uracil. 2,5-Diamino-6-(5-phospho-D-ribosylamino)pyrimidin-4(3H)-one + H2O <=> 5-Amino-6-(5'-phosphoribosylamino)uracil + Ammonia (R03459, EC 3.5.4.26). Catalysed by diaminohydroxyphosphoribosylaminopyrimidine deaminase / 5-amino-6-(5-phosphoribosylamino)uracil reductase: ribD (HYPMC_2772).
Step 3: 5-Amino-6-(5'-phosphoribosylamino)uracil <=> 5-Amino-6-(5'-phospho-D-ribitylamino)uracil. 5-Amino-6-(5'-phospho-D-ribitylamino)uracil + NADP+ <=> 5-Amino-6-(5'-phosphoribosylamino)uracil + NADPH + H+ (R03458, EC 1.1.1.193). Catalysed by diaminohydroxyphosphoribosylaminopyrimidine deaminase / 5-amino-6-(5-phosphoribosylamino)uracil reductase: ribD.
Step 4: 5-Amino-6-(5'-phospho-D-ribitylamino)uracil <=> 5-Amino-6-(1-D-ribitylamino)uracil. Reaction R07280. No gene is listed for this step.
Step 5: New starting compound: D-Ribulose 5-phosphate <=> L-3,4-Dihydroxybutan-2-one 4-phosphate. D-Ribulose 5-phosphate <=> L-3,4-Dihydroxybutan-2-one 4-phosphate + Formate (R07281, EC 4.1.99.12). Catalysed by 3,4-dihydroxy 2-butanone 4-phosphate synthase / GTP cyclohydrolase II: ribAB.
Step 6: 5-Amino-6-(1-D-ribitylamino)uracil + L-3,4-Dihydroxybutan-2-one 4-phosphate <=> 6,7-Dimethyl-8-(D-ribityl)lumazine. 5-Amino-6-(1-D-ribitylamino)uracil + L-3,4-Dihydroxybutan-2-one 4-phosphate <=> 6,7-Dimethyl-8-(D-ribityl)lumazine + 2 H2O + Orthophosphate (R04457, EC 2.5.1.78). Catalysed by 6,7-dimethyl-8-ribityllumazine synthase: ribH (HYPMC_2769).
Step 7: 6,7-Dimethyl-8-(D-ribityl)lumazine <=> Riboflavin. 2 6,7-Dimethyl-8-(D-ribityl)lumazine <=> Riboflavin + 5-Amino-6-(1-D-ribitylamino)uracil (R00066, EC 2.5.1.9). Catalysed by riboflavin synthase: ribE (HYPMC_2771).
Step 8: Riboflavin <=> FMN. ATP + Riboflavin <=> ADP + FMN (R00549, EC 2.7.1.26). Catalysed by riboflavin kinase / FMN adenylyltransferase: HYPMC_3848.
Step 9: FMN <=> FAD. ATP + FMN <=> Diphosphate + FAD (R00161, EC 2.7.7.2). Catalysed by riboflavin kinase / FMN adenylyltransferase: HYPMC_3848.

Deoxyribonucleotide biosynthesis, ADP/GDP/CDP/UDP => dATP/dGTP/dCTP/dUTP (module M00053, partly present)
Step 1: ADP <=> dADP. dADP + Thioredoxin disulfide + H2O <=> Thioredoxin + ADP (R02017, EC 1.17.4.1). Catalysed by ribonucleoside-diphosphate reductase alpha chain: nrd (HYPMC_2785), HYPMC_4069.
Step 2: dADP <=> dATP. ATP + dADP <=> ADP + dATP (R01137, EC 2.7.4.6). Catalysed by nucleoside-diphosphate kinase: ndk.
Step 3: New starting compound: GDP <=> dGDP. dGDP + Thioredoxin disulfide + H2O <=> GDP + Thioredoxin (R02019, EC 1.17.4.1). Catalysed by ribonucleoside-diphosphate reductase alpha chain: nrd, HYPMC_4069.
Step 4: dGDP <=> dGTP. ATP + dGDP <=> ADP + dGTP (R01857, EC 2.7.4.6). Catalysed by nucleoside-diphosphate kinase: ndk.
Step 5: New starting compound: CDP <=> dCDP. dCDP + Thioredoxin disulfide + H2O <=> Thioredoxin + CDP (R02024, EC 1.17.4.1). Catalysed by ribonucleoside-diphosphate reductase alpha chain: nrd, HYPMC_4069.
Step 6: dCDP <=> dCTP. ATP + dCDP <=> ADP + dCTP (R02326, EC 2.7.4.6). Catalysed by nucleoside-diphosphate kinase: ndk.
Step 7: New starting compound: UDP <=> dUDP. dUDP + Thioredoxin disulfide + H2O <=> Thioredoxin + UDP (R02018, EC 1.17.4.1). Catalysed by ribonucleoside-diphosphate reductase alpha chain: nrd, HYPMC_4069.
Step 8: dUDP <=> dUTP. ATP + dUDP <=> ADP + dUTP (R02331, EC 2.7.4.6). Catalysed by nucleoside-diphosphate kinase: ndk.

KDO2-lipid A biosynthesis, Raetz pathway, LpxL-LpxM type (module M00060, partly present)
Step 1: UDP-N-acetyl-alpha-D-glucosamine <=> UDP-3-O-(3-hydroxytetradecanoyl)-N-acetylglucosamine. (3R)-3-Hydroxytetradecanoyl-[acyl-carrier protein] + UDP-N-acetyl-alpha-D-glucosamine <=> Acyl-carrier protein + UDP-3-O-(3-hydroxytetradecanoyl)-N-acetylglucosamine (R04567, EC 2.3.1.129). Catalysed by UDP-N-acetylglucosamine acyltransferase: lpxA (HYPMC_2861).
Step 2: UDP-3-O-(3-hydroxytetradecanoyl)-N-acetylglucosamine <=> UDP-3-O-(3-hydroxytetradecanoyl)-D-glucosamine. UDP-3-O-(3-hydroxytetradecanoyl)-N-acetylglucosamine + H2O <=> UDP-3-O-(3-hydroxytetradecanoyl)-D-glucosamine + Acetate (R04587, EC 3.5.1.108). Catalysed by UDP-3-O-[3-hydroxymyristoyl] N-acetylglucosamine deacetylase: lpxC (HYPMC_0344).
Step 3: UDP-3-O-(3-hydroxytetradecanoyl)-D-glucosamine <=> UDP-2,3-bis(3-hydroxytetradecanoyl)glucosamine. UDP-3-O-(3-hydroxytetradecanoyl)-D-glucosamine + (3R)-3-Hydroxytetradecanoyl-[acyl-carrier protein] <=> UDP-2,3-bis(3-hydroxytetradecanoyl)glucosamine + Acyl-carrier protein (R04550, EC 2.3.1.191). Catalysed by UDP-3-O-[3-hydroxymyristoyl] glucosamine N-acyltransferase: lpxD (HYPMC_2863).
Step 4: UDP-2,3-bis(3-hydroxytetradecanoyl)glucosamine <=> Lipid X. Reaction R04549. No gene is listed for this step.
Step 5: UDP-2,3-bis(3-hydroxytetradecanoyl)glucosamine + Lipid X <=> Lipid A disaccharide. UDP-2,3-bis(3-hydroxytetradecanoyl)glucosamine + Lipid X <=> UDP + Lipid A disaccharide (R04606, EC 2.4.1.182). Catalysed by lipid-A-disaccharide synthase: HYPMC_2860.
Step 6: Lipid A disaccharide <=> 2,3,2'3'-Tetrakis(3-hydroxytetradecanoyl)-D-glucosaminyl-1,6-beta-D-glucosamine 1,4'-bisphosphate. ATP + Lipid A disaccharide <=> ADP + 2,3,2'3'-Tetrakis(3-hydroxytetradecanoyl)-D-glucosaminyl-1,6-beta-D-glucosamine 1,4'-bisphosphate (R04657, EC 2.7.1.130). Catalysed by tetraacyldisaccharide 4'-kinase: lpxK (HYPMC_3827).
Step 7: 2,3,2'3'-Tetrakis(3-hydroxytetradecanoyl)-D-glucosaminyl-1,6-beta-D-glucosamine 1,4'-bisphosphate <=> 3-Deoxy-D-manno-octulosonyl-lipid IV(A). 2,3,2'3'-Tetrakis(3-hydroxytetradecanoyl)-D-glucosaminyl-1,6-beta-D-glucosamine 1,4'-bisphosphate + CMP-3-deoxy-D-manno-octulosonate <=> 3-Deoxy-D-manno-octulosonyl-lipid IV(A) + CMP (R04658, EC 2.4.99.12). Catalysed by 3-deoxy-D-manno-octulosonic-acid transferase: HYPMC_3826.
Step 8: 3-Deoxy-D-manno-octulosonyl-lipid IV(A) <=> KDO2-lipid IVA. 3-Deoxy-D-manno-octulosonyl-lipid IV(A) + CMP-3-deoxy-D-manno-octulosonate <=> KDO2-lipid IVA + CMP (R05074, EC 2.4.99.13). Catalysed by 3-deoxy-D-manno-octulosonic-acid transferase: HYPMC_3826.
Step 9: KDO2-lipid IVA <=> Lauroyl-KDO2-lipid IV(A). Dodecanoyl-[acyl-carrier protein] + KDO2-lipid IVA <=> Lauroyl-KDO2-lipid IV(A) + Acyl-carrier protein (R05146, EC 2.3.1.241). Catalysed by Kdo2-lipid IVA lauroyltransferase/acyltransferase: HYPMC_2091.
Step 10: Lauroyl-KDO2-lipid IV(A) <=> KDO2-lipid A. Reaction R05075. No gene is listed for this step.

Heme biosynthesis, plants and bacteria, glutamate => heme (module M00121, partly present)
Step 1: L-Glutamate <=> L-Glutamyl-tRNA(Glu). tRNA(Glu) + L-Glutamate + ATP <=> L-Glutamyl-tRNA(Glu) + Diphosphate + AMP (R05578, EC 6.1.1.17). Catalysed by glutamyl-tRNA synthetase: gltX (HYPMC_2215), gltX (HYPMC_2857).
Step 2: L-Glutamyl-tRNA(Glu) <=> (S)-4-Amino-5-oxopentanoate. Reaction R04109. No gene is listed for this step.
Step 3: (S)-4-Amino-5-oxopentanoate <=> 5-Aminolevulinate. Reaction R02272. No gene is listed for this step.
Step 4: 5-Aminolevulinate <=> Porphobilinogen. 2 5-Aminolevulinate <=> Porphobilinogen + 2 H2O (R00036, EC 4.2.1.24). Catalysed by porphobilinogen synthase: hemB (HYPMC_2782).
Step 5: Porphobilinogen <=> Hydroxymethylbilane. 4 Porphobilinogen + H2O <=> Hydroxymethylbilane + 4 Ammonia (R00084, EC 2.5.1.61). Catalysed by hydroxymethylbilane synthase: hemC (HYPMC_4816).
Step 6: Hydroxymethylbilane <=> Uroporphyrinogen III. Hydroxymethylbilane <=> Uroporphyrinogen III + H2O (R03165, EC 4.2.1.75). Catalysed by uroporphyrinogen-III synthase: HYPMC_4817.
Step 7: Uroporphyrinogen III <=> Coproporphyrinogen III. Uroporphyrinogen III <=> Coproporphyrinogen III + 4 CO2 (R03197, EC 4.1.1.37). Catalysed by uroporphyrinogen decarboxylase: hemE (HYPMC_4557).
Step 8: Coproporphyrinogen III <=> Protoporphyrinogen IX. Coproporphyrinogen III + Oxygen <=> Protoporphyrinogen IX + 2 CO2 + 2 H2O (R03220, EC 1.3.3.3). Catalysed by coproporphyrinogen III oxidase: hemF (HYPMC_0909).
Step 9: Protoporphyrinogen IX <=> Protoporphyrin. Protoporphyrinogen IX + 3 Acceptor <=> Protoporphyrin + 3 Reduced acceptor (R12605, EC 1.3.99.-). Catalysed by protoporphyrinogen IX oxidase: HYPMC_4556.
Step 10: Protoporphyrin <=> Heme. Protoporphyrin + Fe2+ <=> Heme + 2 H+ (R00310, EC 4.98.1.1). Catalysed by protoporphyrin/coproporphyrin ferrochelatase: hemH (HYPMC_0736).

Pimeloyl-ACP biosynthesis, BioC-BioH pathway, malonyl-ACP => pimeloyl-ACP (module M00572, partly present)
Step 1: Malonyl-[acyl-carrier protein] <=> Malonyl-[acp] methyl ester. Reaction R09543. No gene is listed for this step.
Step 2: Malonyl-[acp] methyl ester <=> 3-Ketoglutaryl-[acp] methyl ester. Malonyl-[acp] methyl ester + Malonyl-[acyl-carrier protein] <=> 3-Ketoglutaryl-[acp] methyl ester + CO2 + Acyl-carrier protein (R10115, EC 2.3.1.179, 2.3.1.41). Catalysed by 3-oxoacyl-[acyl-carrier-protein] synthase I: fabB; 3-oxoacyl-[acyl-carrier-protein] synthase II: fabF.
Step 3: 3-Ketoglutaryl-[acp] methyl ester <=> 3-Hydroxyglutaryl-[acp] methyl ester. 3-Ketoglutaryl-[acp] methyl ester + NADPH + H+ <=> 3-Hydroxyglutaryl-[acp] methyl ester + NADP+ (R10116, EC 1.1.1.100). Catalysed by 3-oxoacyl-[acyl-carrier protein] reductase: HYPMC_0036, HYPMC_0653, fabG, HYPMC_2229, HYPMC_3781, HYPMC_3790.
Step 4: 3-Hydroxyglutaryl-[acp] methyl ester <=> Enoylglutaryl-[acp] methyl ester. 3-Hydroxyglutaryl-[acp] methyl ester <=> Enoylglutaryl-[acp] methyl ester + H2O (R10117, EC 4.2.1.59). Catalysed by 3-hydroxyacyl-[acyl-carrier-protein] dehydratase: fabZ.
Step 5: Enoylglutaryl-[acp] methyl ester <=> Glutaryl-[acp] methyl ester. Enoylglutaryl-[acp] methyl ester + NADPH + H+ <=> Glutaryl-[acp] methyl ester + NADP+ (R10118, EC 1.3.1.10). Catalysed by enoyl-[acyl-carrier protein] reductase I: fabI.
Step 6: Glutaryl-[acp] methyl ester <=> 3-Ketopimeloyl-[acp] methyl ester. Glutaryl-[acp] methyl ester + Malonyl-[acyl-carrier protein] <=> 3-Ketopimeloyl-[acp] methyl ester + CO2 + Acyl-carrier protein (R10119, EC 2.3.1.179, 2.3.1.41). Catalysed by 3-oxoacyl-[acyl-carrier-protein] synthase I: fabB; 3-oxoacyl-[acyl-carrier-protein] synthase II: fabF.
Step 7: 3-Ketopimeloyl-[acp] methyl ester <=> 3-Hydroxypimeloyl-[acp] methyl ester. 3-Ketopimeloyl-[acp] methyl ester + NADPH + H+ <=> 3-Hydroxypimeloyl-[acp] methyl ester + NADP+ (R10120, EC 1.1.1.100). Catalysed by 3-oxoacyl-[acyl-carrier protein] reductase: HYPMC_0036, HYPMC_0653, fabG, HYPMC_2229, HYPMC_3781, HYPMC_3790.
Step 8: 3-Hydroxypimeloyl-[acp] methyl ester <=> Enoylpimeloyl-[acp] methyl ester. 3-Hydroxypimeloyl-[acp] methyl ester <=> Enoylpimeloyl-[acp] methyl ester + H2O (R10121, EC 4.2.1.59). Catalysed by 3-hydroxyacyl-[acyl-carrier-protein] dehydratase: fabZ.
Step 9: Enoylpimeloyl-[acp] methyl ester <=> Pimeloyl-[acyl-carrier protein] methyl ester. Enoylpimeloyl-[acp] methyl ester + NADPH + H+ <=> Pimeloyl-[acyl-carrier protein] methyl ester + NADP+ (R10122, EC 1.3.1.10). Catalysed by enoyl-[acyl-carrier protein] reductase I: fabI.
Step 10: Pimeloyl-[acyl-carrier protein] methyl ester <=> Pimeloyl-[acyl-carrier protein]. Reaction R09725. No gene is listed for this step.

Methionine biosynthesis, aspartate => homoserine => methionine (module M00017, partly present)
Step 1: L-Aspartate <=> 4-Phospho-L-aspartate. Reaction R00480 (ask), as in step 1 of module M00016.
Step 2: 4-Phospho-L-aspartate <=> L-Aspartate 4-semialdehyde. Reaction R02291 (asdB), as in step 2 of module M00016.
Step 3: L-Aspartate 4-semialdehyde <=> L-Homoserine. Reaction R01773 (hom), as in step 3 of module M00018. Alternatively: Reaction R01775 (hom), as in step 3 of module M00018.
Step 4: L-Homoserine <=> O-Succinyl-L-homoserine. Succinyl-CoA + L-Homoserine <=> CoA + O-Succinyl-L-homoserine (R01777, EC 2.3.1.46). Catalysed by homoserine O-acetyltransferase/O-succinyltransferase: metX (HYPMC_4073).
Step 5: O-Succinyl-L-homoserine <=> L-Cystathionine. Reaction R03260. No gene is listed for this step.
Step 6: From the product of step 3: L-Homoserine <=> O-Phospho-L-homoserine. Reaction R01771 (thrB), as in step 4 of module M00018.
Step 7: O-Phospho-L-homoserine <=> L-Cystathionine. Reaction R13363. No gene is listed for this step.
Step 8: L-Cystathionine <=> L-Homocysteine. L-Cystathionine + H2O <=> L-Homocysteine + Ammonia + Pyruvate (R01286, EC 4.4.1.13). Catalysed by cysteine-S-conjugate beta-lyase: metC (HYPMC_2428).
Step 9: L-Homocysteine <=> L-Methionine. Reaction R00946 or R04405. No gene is listed for this step.

De novo pyrimidine biosynthesis, glutamine (+ PRPP) => UMP (module M00051, partly present)
Step 1: L-Glutamine <=> Carbamoyl phosphate. 2 ATP + L-Glutamine + HCO3- + H2O <=> 2 ADP + Orthophosphate + L-Glutamate + Carbamoyl phosphate (R00575, EC 6.3.5.5). Catalysed by carbamoyl-phosphate synthase large subunit: carB (HYPMC_2133); carbamoyl-phosphate synthase small subunit: carA (HYPMC_2138).
Step 2: Carbamoyl phosphate <=> N-Carbamoyl-L-aspartate. Carbamoyl phosphate + L-Aspartate <=> Orthophosphate + N-Carbamoyl-L-aspartate (R01397, EC 2.1.3.2). Catalysed by aspartate carbamoyltransferase catalytic subunit: pyrB (HYPMC_1131).
Step 3: N-Carbamoyl-L-aspartate <=> (S)-Dihydroorotate. (S)-Dihydroorotate + H2O <=> N-Carbamoyl-L-aspartate (R01993, EC 3.5.2.3). Catalysed by dihydroorotase: pyrC (HYPMC_1130), pyrC (HYPMC_2969).
Step 4: (S)-Dihydroorotate <=> Orotate. (S)-Dihydroorotate + Quinone <=> Orotate + Hydroquinone (R01868, EC 1.3.5.2). Catalysed by dihydroorotate dehydrogenase: pyrD (HYPMC_0815).
Step 5: Orotate + 5-Phospho-alpha-D-ribose 1-diphosphate <=> Orotidine 5'-phosphate. Orotidine 5'-phosphate + Diphosphate <=> Orotate + 5-Phospho-alpha-D-ribose 1-diphosphate (R01870, EC 2.4.2.10). Catalysed by orotate phosphoribosyltransferase: pyrE (HYPMC_0570).
Step 6: Orotidine 5'-phosphate <=> UMP. Orotidine 5'-phosphate <=> UMP + CO2 (R00965, EC 4.1.1.23). Catalysed by orotidine-5'-phosphate decarboxylase: pyrF (HYPMC_4695).

Ubiquinone biosynthesis, prokaryotes, chorismate (+ polyprenyl-PP) => ubiquinol (module M00117, partly present)
Step 1: Chorismate <=> 4-Hydroxybenzoate. Reaction R01302. No gene is listed for this step.
Step 2: 4-Hydroxybenzoate + all-trans-Polyprenyl diphosphate <=> 4-Hydroxy-3-polyprenylbenzoate. all-trans-Polyprenyl diphosphate + 4-Hydroxybenzoate <=> 4-Hydroxy-3-polyprenylbenzoate + Diphosphate (R05000, EC 2.5.1.39). Catalysed by 4-hydroxybenzoate polyprenyltransferase: ubiA (HYPMC_3821).
Step 3: 4-Hydroxy-3-polyprenylbenzoate <=> 2-Polyprenylphenol. 2-Polyprenylphenol + CO2 <=> 4-Hydroxy-3-polyprenylbenzoate (R04985, EC 4.1.1.98). Catalysed by flavin prenyltransferase: ubiX (HYPMC_0267), ubiX (HYPMC_3365).
Step 4: 2-Polyprenylphenol <=> 2-Polyprenyl-6-hydroxyphenol. Reaction R08768. No gene is listed for this step.
Step 5: 2-Polyprenyl-6-hydroxyphenol <=> 2-Polyprenyl-6-methoxyphenol. 2-Polyprenyl-6-hydroxyphenol + S-Adenosyl-L-methionine <=> 2-Polyprenyl-6-methoxyphenol + S-Adenosyl-L-homocysteine (R08769, EC 2.1.1.222). Catalysed by 2-polyprenyl-6-hydroxyphenyl methylase / 3-demethylubiquinone-9 3-methyltransferase: ubiG (HYPMC_4902).
Step 6: 2-Polyprenyl-6-methoxyphenol <=> 2-Methoxy-6-all-trans-polyprenyl-1,4-benzoquinol. 2-Polyprenyl-6-methoxyphenol + Oxygen <=> 2-Methoxy-6-all-trans-polyprenyl-1,4-benzoquinol + H2O (R12658, EC 1.14.13.-). Catalysed by 2-octaprenyl-6-methoxyphenol hydroxylase: HYPMC_2090, HYPMC_4616.
Step 7: 2-Methoxy-6-all-trans-polyprenyl-1,4-benzoquinol <=> 5-Methoxy-2-methyl-3-(all-trans-polyprenyl)benzene-1,4-diol. S-Adenosyl-L-methionine + 2-Methoxy-6-all-trans-polyprenyl-1,4-benzoquinol <=> S-Adenosyl-L-homocysteine + 5-Methoxy-2-methyl-3-(all-trans-polyprenyl)benzene-1,4-diol (R09737, EC 2.1.1.201). Catalysed by demethylmenaquinone methyltransferase / 2-methoxy-6-polyprenyl-1,4-benzoquinol methylase: ubiE (HYPMC_4946).
Step 8: 5-Methoxy-2-methyl-3-(all-trans-polyprenyl)benzene-1,4-diol <=> 3-Demethylubiquinol. Reaction R12067. No gene is listed for this step.
Step 9: 3-Demethylubiquinol <=> Ubiquinol. S-Adenosyl-L-methionine + 3-Demethylubiquinol <=> S-Adenosyl-L-homocysteine + Ubiquinol (R12657, EC 2.1.1.64). Catalysed by 2-polyprenyl-6-hydroxyphenyl methylase / 3-demethylubiquinone-9 3-methyltransferase: ubiG.

F420 biosynthesis, archaea (module M00378, partly present)
Step 1: 5-Amino-6-(1-D-ribitylamino)uracil <=> 5-Amino-5-(4-hydroxybenzyl)-6-(D-ribitylimino)-5,6-dihydrouracil. 5-Amino-6-(1-D-ribitylamino)uracil + L-Tyrosine + S-Adenosyl-L-methionine <=> 5-Amino-5-(4-hydroxybenzyl)-6-(D-ribitylimino)-5,6-dihydrouracil + Iminoglycine + L-Methionine + 5'-Deoxyadenosine (R12161, EC 2.5.1.147). Catalysed by FO synthase: fbiC (HYPMC_3547).
Step 2: 5-Amino-5-(4-hydroxybenzyl)-6-(D-ribitylimino)-5,6-dihydrouracil <=> 7,8-Didemethyl-8-hydroxy-5-deazariboflavin. 5-Amino-5-(4-hydroxybenzyl)-6-(D-ribitylimino)-5,6-dihydrouracil + S-Adenosyl-L-methionine <=> 7,8-Didemethyl-8-hydroxy-5-deazariboflavin + Ammonia + L-Methionine + 5'-Deoxyadenosine (R12162, EC 4.3.1.32). Catalysed by FO synthase: fbiC.
Step 3: New starting compound: (2S)-2-Phospholactate <=> (2S)-Lactyl-2-diphospho-5'-guanosine. (2S)-2-Phospholactate + GTP <=> (2S)-Lactyl-2-diphospho-5'-guanosine + Diphosphate (R09397, EC 2.7.7.68). Catalysed by 2-phospho-L-lactate/phosphoenolpyruvate guanylyltransferase: HYPMC_3548.
Step 4: (2S)-Lactyl-2-diphospho-5'-guanosine + 7,8-Didemethyl-8-hydroxy-5-deazariboflavin <=> Coenzyme F420-0. 7,8-Didemethyl-8-hydroxy-5-deazariboflavin + (2S)-Lactyl-2-diphospho-5'-guanosine <=> Coenzyme F420-0 + GMP (R09398, EC 2.7.8.28). Catalysed by LPPG:FO 2-phospho-L-lactate transferase: HYPMC_3549.
Step 5: Coenzyme F420-0 <=> Coenzyme F420-1. Coenzyme F420-0 + GTP + L-Glutamate <=> Coenzyme F420-1 + GDP + Orthophosphate (R09399, EC 6.3.2.31). Catalysed by coenzyme F420-0:L-glutamate ligase / coenzyme F420-1:gamma-L-glutamate ligase: cofE (HYPMC_3550).
Step 6: Coenzyme F420-1 <=> Coenzyme F420. Coenzyme F420-1 + GTP + L-Glutamate <=> Coenzyme F420 + GDP + Orthophosphate (R09400, EC 6.3.2.34). Catalysed by coenzyme F420-0:L-glutamate ligase / coenzyme F420-1:gamma-L-glutamate ligase: cofE.

Nicotinate degradation, nicotinate => fumarate (module M00622, partly present)
Step 1: Nicotinate <=> 6-Hydroxynicotinate. Nicotinate + H2O + 2 Ferricytochrome <=> 6-Hydroxynicotinate + 2 Ferrocytochrome + 2 H+ (R09473, EC 1.17.2.1). Catalysed by nicotinate dehydrogenase subunit B: HYPMC_0197.
Step 2: 6-Hydroxynicotinate <=> 2,5-Dihydroxypyridine. 6-Hydroxynicotinate + NADH + Oxygen + H+ <=> 2,5-Dihydroxypyridine + NAD+ + CO2 + H2O (R08764, EC 1.14.13.114). Catalysed by 6-hydroxynicotinate 3-monooxygenase: HYPMC_0199.
Step 3: 2,5-Dihydroxypyridine <=> N-Formylmaleamic acid. 2,5-Dihydroxypyridine + Oxygen <=> N-Formylmaleamic acid (R09125, EC 1.13.11.9). Catalysed by 2,5-dihydroxypyridine 5,6-dioxygenase: HYPMC_0203.
Step 4: N-Formylmaleamic acid <=> Maleamate. N-Formylmaleamic acid + H2O <=> Maleamate + Formate (R09126, EC 3.5.1.106). Catalysed by N-formylmaleamate deformylase: HYPMC_0200.
Step 5: Maleamate <=> Maleic acid. Maleic acid + Ammonia <=> Maleamate + H2O (R03540, EC 3.5.1.107). Catalysed by maleamate amidohydrolase: HYPMC_0202.
Step 6: Maleic acid <=> Fumarate (R01087, EC 5.2.1.1). Catalysed by maleate isomerase: maiA (HYPMC_0201).

Pyrimidine deoxyribonucleotide biosynthesis, UDP => dTTP (module M00938, partly present)
Step 1: UDP <=> dUDP. Reaction R02018 (nrd, HYPMC_4069), as in step 7 of module M00053.
Step 2: dUDP <=> dUTP. Reaction R02331 (ndk), as in step 8 of module M00053.
Step 3: dUTP <=> dUMP. dUTP + H2O <=> dUMP + Diphosphate (R02100, EC 3.6.1.23). Catalysed by dUTP diphosphatase: dut (HYPMC_4747).
Step 4: dUMP <=> dTMP. dUMP + 5,10-Methylenetetrahydrofolate <=> Dihydrofolate + dTMP (R02101, EC 2.1.1.45). Catalysed by thymidylate synthase: thyA (HYPMC_3891).
Step 5: dTMP <=> dTDP. ATP + dTMP <=> ADP + dTDP (R02094, EC 2.7.4.9). Catalysed by dTMP kinase: tmk (HYPMC_2029).
Step 6: dTDP <=> dTTP. ATP + dTDP <=> ADP + dTTP (R02093, EC 2.7.4.6). Catalysed by nucleoside-diphosphate kinase: ndk.

Thiamine biosynthesis, prokaryotes, AIR (+ DXP/glycine) => TMP/TPP (module M00895, partly present)
Step 1: Sulfur-carrier protein <=> Adenylyl-[sulfur-carrier protein]. Reaction R07459. No gene is listed for this step.
Step 2: Adenylyl-[sulfur-carrier protein] <=> Thiocarboxy-[sulfur-carrier protein]. Reaction R07461. No gene is listed for this step.
Step 3: New starting compound: Glycine <=> Iminoglycine. Glycine + Oxygen <=> Iminoglycine + Hydrogen peroxide (R07463, EC 1.4.3.19). Catalysed by glycine oxidase: thiO (HYPMC_0729).
Step 4: 1-Deoxy-D-xylulose 5-phosphate + Iminoglycine + Thiocarboxy-[sulfur-carrier protein] <=> 2-[(2R,5Z)-2-Carboxy-4-methylthiazol-5(2H)-ylidene]ethyl phosphate. 1-Deoxy-D-xylulose 5-phosphate + Iminoglycine + Thiocarboxy-[sulfur-carrier protein] <=> 2-[(2R,5Z)-2-Carboxy-4-methylthiazol-5(2H)-ylidene]ethyl phosphate + Sulfur-carrier protein + 2 H2O (R10247, EC 2.8.1.10). Catalysed by thiazole synthase: thiG (HYPMC_0733).
Step 5: 2-[(2R,5Z)-2-Carboxy-4-methylthiazol-5(2H)-ylidene]ethyl phosphate <=> 2-(2-Carboxy-4-methylthiazol-5-yl)ethyl phosphate. Reaction R09977. No gene is listed for this step.
Step 6: New starting compound: Aminoimidazole ribotide <=> 4-Amino-2-methyl-5-(phosphooxymethyl)pyrimidine. Aminoimidazole ribotide + S-Adenosyl-L-methionine <=> 4-Amino-2-methyl-5-(phosphooxymethyl)pyrimidine + 5'-Deoxyadenosine + L-Methionine + Formate + CO (R03472, EC 4.1.99.17). Catalysed by phosphomethylpyrimidine synthase: thiC (HYPMC_1062).
Step 7: 4-Amino-2-methyl-5-(phosphooxymethyl)pyrimidine <=> 4-Amino-5-hydroxymethyl-2-methylpyrimidine diphosphate. ATP + 4-Amino-2-methyl-5-(phosphooxymethyl)pyrimidine <=> ADP + 4-Amino-5-hydroxymethyl-2-methylpyrimidine diphosphate (R04509, EC 2.7.4.7). Catalysed by hydroxymethylpyrimidine/phosphomethylpyrimidine kinase: thiD (HYPMC_1905).
Step 8: 4-Amino-5-hydroxymethyl-2-methylpyrimidine diphosphate + 2-(2-Carboxy-4-methylthiazol-5-yl)ethyl phosphate <=> Thiamin monophosphate. 4-Amino-5-hydroxymethyl-2-methylpyrimidine diphosphate + 2-(2-Carboxy-4-methylthiazol-5-yl)ethyl phosphate <=> Thiamin monophosphate + Diphosphate + CO2 (R10712, EC 2.5.1.3). Catalysed by thiamine-phosphate pyrophosphorylase: thiE (HYPMC_0734), HYPMC_0992.
Step 9: Thiamin monophosphate <=> Thiamin diphosphate. ATP + Thiamin monophosphate <=> ADP + Thiamin diphosphate (R00617, EC 2.7.4.16). Catalysed by thiamine-monophosphate kinase: thiL (HYPMC_2767).

Pyridoxal phosphate biosynthesis, erythrose-4P => pyridoxal-P (module M00124, partly present)
Step 1: D-Erythrose 4-phosphate <=> 4-Phospho-D-erythronate. Reaction R01825. No gene is listed for this step.
Step 2: 4-Phospho-D-erythronate <=> 2-Oxo-3-hydroxy-4-phosphobutanoate. Reaction R04210. No gene is listed for this step.
Step 3: 2-Oxo-3-hydroxy-4-phosphobutanoate <=> O-Phospho-4-hydroxy-L-threonine. O-Phospho-4-hydroxy-L-threonine + 2-Oxoglutarate <=> 2-Oxo-3-hydroxy-4-phosphobutanoate + L-Glutamate (R05085, EC 2.6.1.52). Catalysed by phosphoserine aminotransferase: serC (HYPMC_1030).
Step 4: O-Phospho-4-hydroxy-L-threonine <=> 2-Amino-3-oxo-4-phosphonooxybutyrate. O-Phospho-4-hydroxy-L-threonine + NAD+ <=> 2-Amino-3-oxo-4-phosphonooxybutyrate + NADH + H+ (R05681, EC 1.1.1.262). Catalysed by 4-hydroxythreonine-4-phosphate dehydrogenase: pdxA (HYPMC_2057).
